One subsystem of Phenylobacterium-zucineum (paromita98/RECONSTRUCTION-OF-GENOME-SCALE-METABOLIC-MODEL), a genome-scale metabolic model of Phenylobacterium zucineum: 4 reactions and 2 genes.

1. Uroporphyrinogen-III carboxy-lyase, EC 4.1.1.37
   4 H+ + UroporphyrinogenIII → 4 CO2 + CoproporphyrinogenIII  (cytosol)
   Genes: NC_011144_1_3995726_3994731

2. Coproporphyrinogen:oxygen oxidoreductase(decarboxylating), EC 1.3.3.3
   2 H+ + O2 + CoproporphyrinogenIII → 2 CO2 + 2 H2O + ProtoporphyrinogenIX  (cytosol)
   Genes: NC_011144_1_3286702_3287532

3. coproporphyrinogen oxidase, EC 1.3.3.3
   2 H+ + 2 O2 + CoproporphyrinogenIII → 2 CO2 + 2 H2O2 + ProtoporphyrinogenIX  (cytosol)
   Genes: NC_011144_1_3286702_3287532

4. Uroporphyrinogen I carboxy-lyase, EC 4.1.1.37
   4 H+ + UroporphyrinogenI → 4 CO2 + CoproporphyrinogenI  (cytosol)
   Genes: NC_011144_1_3995726_3994731

Subsystem: heme b biosynthesis V (aerobic)